One subsystem of Lactobacillus_delbrueckii_subsp_bulgaricus_ATCC_BAA_365 (opencobra/cobratoolbox), a genome-scale metabolic model of Lactobacillus delbrueckii: 8 reactions and 8 genes.

reaction | equation | compartment | EC | gene rule | PMID
5aizc decarboxylase | H+ + 5-amino-1-(5-phospho-D-ribosyl)imidazole-4-carboxylate => CO2 + 5-amino-1-(5-phospho-D-ribosyl)imidazole | cytosol | - | 321956.5.peg.1164 and 321956.5.peg.1165 | -
Adenosine deaminase | H2O + H+ + Adenosine => Ammonium + Inosine | cytosol | 3.5.4.4 | 321956.5.peg.1178 | -
adenosine hydrolase | H2O + Adenosine => Adenine + D-ribose | cytosol | 3.2.2.1, 3.2.2.7, 3.2.2.8 | 321956.5.peg.419 or 321956.5.peg.663 | -
R06605 (unclear reaction, KEGG) | H+ + 5-Hydroxy-2-oxo-4-ureido-2,5-dihydro-1H-imidazole-5-carboxylate => CO2 + (R)-Allantoin | cytosol | - | - | -
2-oxo-4-hydroxy-4-carboxy-5-ureidoimidazoline decarboxylase | H+ + 5-Hydroxy-2-oxo-4-ureido-2,5-dihydro-1H-imidazole-5-carboxylate => CO2 + Allantoin | cytosol | - | - | -
RE3352 | H2O + 5-Hydroxyisourate <=> CO2 + Allantoin | cytosol | - | - | -
5'-nucleotidase (IMP) | H2O + IMP => phosphate + Inosine | cytosol | 3.1.3.5, 3.1.3.99 | 321956.5.peg.1102 | -
xanthine phosphoribosyltransferase | 5-Phospho-alpha-D-ribose 1-diphosphate + Xanthine => Diphosphate + Xanthosine 5'-phosphate | cytosol | 2.4.2.22, 2.4.2.8 | 321956.5.peg.220 or 321956.5.peg.425 | -

Genes: 321956.5.peg.1164, 321956.5.peg.1165, 321956.5.peg.1178, 321956.5.peg.419, 321956.5.peg.663, 321956.5.peg.1102, 321956.5.peg.220, 321956.5.peg.425

Subsystem: Purine catabolism